AGORA2 Escherichia coli KTE51: Nitrogen metabolism
Organism: Escherichia coli KTE51
7 reactions and 6 genes.

- Cyanate + Water -> Carbamate in the cytosol. carbamate hydro-lyase (EC 4.2.1.104), encoded by WP_000616243.1 or A1SA_RS12415.
- Carbamate + 2 proton <-> Carbon dioxide + Ammonium in the cytosol. carbamate hydro-lyase (EC 4.2.1.104), encoded by A1SA_RS12415 or WP_000616243.1.
- Cyanate + proton + Bicarbonate <-> Carbamate + Carbon dioxide in the cytosol. Cyanate C-N-lyase, encoded by A1SA_RS12415 or WP_000616243.1.
- Water + Nicotinamide adenine dinucleotide + Ammonium <-> 2 proton + Hydroxylamine + Nicotinamide adenine dinucleotide - reduced in the cytosol. NADH:hydroxylamine oxidoreductase, encoded by WP_000458809.1 or A1SA_RS09510.
- Nicotinamide adenine dinucleotide - reduced + 2 Nitric oxide + 2 O2 -> proton + Nicotinamide adenine dinucleotide + 2 Nitrate in the cytosol. nitric oxide dioxygenase (EC 1.14.12.17), encoded by 1182658.3.3560_88.peg.
- Nicotinamide adenine dinucleotide phosphate - reduced + 2 Nitric oxide + 2 O2 -> proton + Nicotinamide adenine dinucleotide phosphate + 2 Nitrate in the cytosol. nitric oxide dioxygenase (EC 1.14.12.17), encoded by 1182658.3.3560_88.peg.
- Water + 2 proton + (-)-Ureidoglycolate -> Carbon dioxide + glyoxylate + 2 Ammonium in the cytosol. Ureidoglycolate hydrolase (EC 3.5.3.19), encoded by A1SA_RS11640.